NADH to fumarate electron transfer in Phycisphaera mikurensis
Subsystem of Phycisphaera-mikurensis (paromita98/RECONSTRUCTION-OF-GENOME-SCALE-METABOLIC-MODEL), a genome-scale metabolic model of Phycisphaera mikurensis. It holds 6 reactions and 2 genes.

reaction | equation | compartment | EC | gene rule | PMID
fumarate reductase | Fumarate + Menaquinol 8 => Succinate + Menaquinone 8 | cytosol | 1.3.5.1 | NC_017080_1_1790169_1789537 or NC_017080_1_2702126_2700492 | -
fumarate reductase complex (i.e. FRD, involved in anaerobic respiration, repressed in aerobic respiration) | Succinate + Ubiquinone-8 => Fumarate + Ubiquinol-8 | cytosol | 1.3.5.1 | NC_017080_1_1790169_1789537 or NC_017080_1_2702126_2700492 | -
fumarate reductase | Fumarate + 2-Demethylmenaquinol 8 => Succinate + 2-Demethylmenaquinone 8 | cytosol | 1.3.5.1 | NC_017080_1_1790169_1789537 or NC_017080_1_2702126_2700492 | -
Succinic dehydrogenase | Succinate + Ubiquinone-6 => Fumarate + Ubiquinol-6 | cytosol | 1.3.5.1 | NC_017080_1_1790169_1789537 or NC_017080_1_2702126_2700492 | -
succinate dehydrogenase (menaquinol 7:0 proton) | Fumarate [cytosol] + mql7 [extracellular space] <=> Succinate [cytosol] + Menaquinone 7 [extracellular space] | several | 1.3.5.1 | NC_017080_1_1790169_1789537 or NC_017080_1_2702126_2700492 | -
succinate dehydrogenase (methylmenaquinol 7: 0proton) | Fumarate [cytosol] + methymenaquinol 7 [extracellular space] => Succinate [cytosol] + methylmenaquinone 7 [extracellular space] | several | 1.3.5.1 | NC_017080_1_1790169_1789537 or NC_017080_1_2702126_2700492 | -